Fischerella-sp-NIES-3754 (paromita98/RECONSTRUCTION-OF-GENOME-SCALE-METABOLIC-MODEL): 3-methylbutanol biosynthesis (engineered)
Organism: an organism or community that the file does not name
25 reactions and 4 genes.

reaction | equation | compartment | EC | gene rule | PMID
rxn00543_c0: Ethanol:NAD+ oxidoreductase | NAD + Ethanol <=> H+ + NADH + Acetaldehyde | cytosol | 1.1.1.1 | - | -
rxn00735_c0: (2R,3S)-3-methylmalate:NAD+ oxidoreductase | NAD + D-erythro-3-Methylmalate => CO2 + NADH + 2-Oxobutyrate | cytosol | 1.1.1.85 | NZ_AP017305_1_3999492_4000553 | -
rxn00763_c0: Glycerol:NAD+ oxidoreductase | NAD + Glycerol <=> H+ + NADH + D-Glyceraldehyde | cytosol | 1.1.1.1 | - | -
rxn00902_c0: acetyl-CoA:3-methyl-2-oxobutanoate C-acetyltransferase (thioester-hydrolysing, carboxymethyl-forming) | H2O + Acetyl-CoA + 3-Methyl-2-oxobutanoate => H+ + CoA + 2-Isopropylmalate | cytosol | 2.3.3.13, 4.1.3.12 | NZ_AP017305_1_2409976_2408414 or NZ_AP017305_1_4024088_4022976 | -
rxn02789_c0: 2-Isopropylmalate hydro-lyase | 2-Isopropylmalate <=> H2O + 2-Isopropylmaleate | cytosol | 4.2.1.33 | NZ_AP017305_1_4737220_4735820 | -
rxn02811_c0: 3-Isopropylmalate hydro-lyase | 3-Isopropylmalate <=> H2O + 2-Isopropylmaleate | cytosol | 4.2.1.33 | NZ_AP017305_1_4737220_4735820 | -
rxn12193_c0: 3-isopropylmalate dehydratase | 2-Isopropylmalate <=> 3-Isopropylmalate | cytosol | 4.2.1.33 | NZ_AP017305_1_4737220_4735820 | -
rxn03062_c0: 3-Isopropylmalate:NAD+ oxidoreductase | NAD + 3-Isopropylmalate <=> H+ + NADH + 2-isopropyl-3-oxosuccinate | cytosol | 1.1.1.85 | NZ_AP017305_1_3999492_4000553 | -
rxn11245_c0: 3-isopropylmalate dehydrogenase | NAD + 3-Isopropylmalate => CO2 + NADH + 4MOP | cytosol | 1.1.1.85 | NZ_AP017305_1_3999492_4000553 | -
rxn01530_c0: Retinol:NAD+ oxidoreductase | NAD + Retinol <=> H+ + NADH + Retinal | cytosol | 1.1.1.1 | - | -
rxn01710_c0: Propane-1,3-diol:NAD+ 1-oxidoreductase | H+ + NADH + Propanal <=> NAD + Optal | cytosol | 1.1.1.1 | - | -
rxn01902_c0: Phenylethylalcohol:NAD+ oxidoreductase | NAD + 2-phenylethanol <=> H+ + NADH + alpha-Tolualdehyde | cytosol | 1.1.1.1 | - | -
rxn02748_c0: (3S)-3-Methyl-2-oxopentanoate carboxy-lyase | H+ + 3MOP => CO2 + 2-Methylbutanal | cytosol | 4.1.1.72 | - | -
rxn02996_c0: 4-Hydroxyphenylethanol:NAD+ oxidoreductase | NAD + Tyrosol <=> H+ + NADH + 4-Hydroxyphenylacetaldehyde | cytosol | 1.1.1.1 | - | -
rxn03282_c0: rxn03282 | NAD + 5beta-Cholestane-3alpha,7alpha,26-triol <=> H+ + NADH + 3alpha,7alpha-Dihydroxy-5beta-cholestan-26-al | cytosol | 1.1.1.1 | - | -
rxn03333_c0: 3,4-Dihydroxyphenylethyleneglycol:NAD+ oxidoreductase | NAD + 3,4-Dihydroxyphenylethyleneglycol <=> H+ + NADH + 3,4-Dihydroxymandelaldehyde | cytosol | 1.1.1.1 | - | -
rxn03955_c0: 3-Methylbutanol:NAD(P) oxidoreductase | NAD + Isoamyl alcohol <=> H+ + NADH + 3-Methylbutanal | cytosol | 1.1.1.1 | - | -
rxn04726_c0: 1-hydroxymethylnaphthalene:NAD+ oxidoreductase | NAD + 1-Naphthalenemethanol <=> H+ + NADH + 1-Naphthaldehyde | cytosol | 1.1.1.1 | - | -
rxn04736_c0: (2-naphthyl)methanol:NAD+ oxidoreductase | NAD + (2-Naphthyl)methanol <=> H+ + NADH + 2-Naphthaldehyde | cytosol | 1.1.1.1 | - | -
rxn04908_c0: Trichloroethanol:NAD+ oxidoreductase | H+ + NADH + Chloral hydrate => H2O + NAD + Trichloroethanol | cytosol | 1.1.1.1 | - | -
rxn11809_c0: alcophosphamide:NAD+ oxidoreductase | H+ + NADH + Aldophosphamide <=> NAD + Alcophosphamide | cytosol | 1.1.1.1 | - | -
rxn11834_c0: 2-phenyl-1,3-propanediol monocarbamate:NAD+ oxidoreductase | NAD + 2-Phenyl-1,3-propanediol monocarbamate <=> H+ + NADH + 3-Carbamoyl-2-phenylpropionaldehyde | cytosol | 1.1.1.1 | - | -
rxn11838_c0: 4-hydroxy-5-phenyltetrahydro-1,3-oxazin-2-one:NAD+ oxidoreductase | NAD + 4-Hydroxy-5-phenyltetrahydro-1,3-oxazin-2-one <=> H+ + NADH + 5-Phenyl-1,3-oxazinane-2,4-dione | cytosol | 1.1.1.1 | - | -
rxn14054_c0: trans-3-Chloro-2-propene-1-ol:NAD+ oxidoreductase | NAD + trans-3-Chloro-2-propene-1-ol <=> H+ + NADH + 3-Chloroallyl aldehyde | cytosol | 1.1.1.1 | - | -
rxn14089_c0: cis-3-Chloro-2-propene-1-ol:NAD+ oxidoreductase | NAD + cis-3-Chloro-2-propene-1-ol <=> H+ + NADH + cis-3-Chloroallyl aldehyde | cytosol | 1.1.1.1 | - | -